fmt.metaG.01044A.bin.149.KEGGprot.extended (emmamglass/reconstructor): Fructose and mannose metabolism
Organism: an organism or community that the file does not name
14 reactions and 31 genes.
The model file names no subsystems; reactions are grouped by the subsystem or pathway that their identifiers have in BiGG, VMH, KEGG or MetaCyc, so a group may be only a fragment of its pathway.
Gene identifiers with a prefix, such as rob:CK5_12800, appear to be sequence matches in KEGG and can belong to other species.

- D-fructose-1-phosphate <=> D-Glyceraldehyde + Glycerone-phosphate in the cytosol. D-Fructose 1-phosphate D-glyceraldehyde-3-phosphate-lyase (EC 4.1.2.13), encoded by rob:CK5_12800 or pgm:PGRAT_23520 or rob:CK5_21960 or rob:CK5_12820 or bpro:PMF13cell1_00598.
- L-Rhamnulose 1-phosphate <=> L-Lactaldehyde + Glycerone-phosphate in the cytosol. L-Rhamnulose-1-phosphate lactaldehyde-lyase (EC 4.1.2.19), encoded by rob:CK5_13730.
- L-Fuculose1-phosphate <=> Glycerone-phosphate + L-Lactaldehyde in the cytosol. L-Fuculose-1-Phosphate Lactaldehyde-Lyase (EC 4.1.2.17), encoded by rob:CK5_18230.
- D-Allose 6-phosphate <=> Allulose 6-phosphate in the cytosol. D-Allose-6-Phosphate Aldose-Ketose-Isomerase (EC 5.3.1.-), encoded by rob:CK5_18850 or rob:CK5_12890 or fia:NA23_06135 or csci:HDCHBGLK_01732 or rob:CK5_21130.
- ATP + D-fructose-1-phosphate <=> ADP + H+ + D-fructose-1,6-bisphosphate in the cytosol. Fructose-1-Phosphate Kinase (EC 2.7.1.56), encoded by rob:CK5_24140 or rix:RO1_31620.
- NAD + Sorbitol <=> D-Fructose + NADH + H+ in the cytosol. D-Glucitol:NAD+ 2-oxidoreductase (EC 1.1.1.124, 1.1.1.138, 1.1.1.14), encoded by acel:acsn021_21710 or bhan:CGC63_10920 or fpr:FP2_13950 or rob:CK5_18610 or cmiu:B1H56_01535 or cld:CLSPO_c20680.
- ATP + D-Fructose <=> ADP + H+ + 6-O-phosphonato-beta-D-fructofuranose in the cytosol. ATP:D-fructose 6-phosphotransferase (EC 2.7.1.1, 2.7.1.4), encoded by rob:CK5_23610.
- 6-O-phosphonato-beta-D-fructofuranose + PPi <=> Phosphate + H+ + 1,6-di-O-phosphonato-beta-D-fructofuranose in the cytosol. Diphosphate:Beta-D-Fructose-6-Phosphate 1-Phosphotransferase (EC 2.7.1.90), encoded by csci:HDCHBGLK_01308 or rob:CK5_22030 or rob:CK5_02560 or rob:CK5_25190.
- L-Fucose <=> L-Fuculose in the cytosol. L-Fucose Aldose-Ketose-Isomerase (EC 5.3.1.25, 5.3.1.3), encoded by rob:CK5_18380 or rob:CK5_12860.
- 1,4-beta-D-Mannan + H2O <=> 2 beta-D-Mannose in the cytosol. beta-D-mannan hydrolases (EC 3.2.1.25), encoded by rim:ROI_01180.
- L-Rhamnulose + ATP <=> ADP + H+ + L-Rhamnulose 1-phosphate in the cytosol. ATP:L-rhamnulose 1-phosphotransferase (EC 2.7.1.5), encoded by rob:CK5_18710.
- D-Mannose1-phosphate + GTP => GDP-mannose + PPi in the cytosol. Mannose-1-Phosphate Guanylyltransferase (EC 2.7.7.13), encoded by bprs:CK3_00750.
- D-Mannose1-phosphate <=> D-mannose-6-phosphate in the cytosol. D-Mannose 6-phosphate 1,6-phosphomutase (EC 5.4.2.8), encoded by bprs:CK3_00750.
- L-Rhamnonate => 2-Dehydro-3-deoxy-L-rhamnonate + H2O in the cytosol. L-Rhamnonate hydro-lyase (EC 4.2.1.90), encoded by ant:Arnit_0012.